One subsystem of Leptolyngbya_sp.O-77 (paromita98/RECONSTRUCTION-OF-GENOME-SCALE-METABOLIC-MODEL), a genome-scale metabolic model of an organism or community that the file does not name: 16 reactions and 10 genes.

- 2-Oxoglutarate + L-Leucine <=> L-Glutamate + 4MOP in the cytosol. L-Leucine:2-oxoglutarate aminotransferase (EC 2.6.1.42), encoded by NZ_AP017367_1_1129919_1129038. KEGG R01090; MetaNetX MNXR96229.
- 2-Oxoglutarate + L-Valine <=> L-Glutamate + 3-Methyl-2-oxobutanoate in the cytosol. L-Valine:2-oxoglutarate aminotransferase (EC 2.6.1.42), encoded by NZ_AP017367_1_1129919_1129038. KEGG R01214; MetaNetX MNXR96230.
- 2-Oxoglutarate + L-Isoleucine <=> L-Glutamate + 3MOP in the cytosol. L-Isoleucine:2-oxoglutarate aminotransferase (EC 2.6.1.42), encoded by NZ_AP017367_1_1129919_1129038. KEGG R02199; MetaNetX MNXR96228.
- 2,3-Dihydroxy-isovalerate => H2O + 3-Methyl-2-oxobutanoate in the cytosol. 2,3-Dihydroxy-3-methylbutanoate hydro-lyase (EC 4.2.1.9), encoded by NZ_AP017367_1_753655_751985. KEGG R01209; MetaNetX MNXR106867.
- D-Citramalate <=> H2O + Citraconate in the cytosol. (R)-2-Methylmalate hydro-lyase (EC 4.2.1.35), encoded by NZ_AP017367_1_3627325_3625925 or NZ_AP017367_1_4548253_4549998. KEGG R03896; MetaNetX MNXR108509.
- (2R)-2,3-dihydroxy-3-methylbutanoate => H2O + 3-Methyl-2-oxobutanoate in the cytosol. (R)-2,3-Dihydroxy-3-methylbutanoate hydro-lyase (EC 4.2.1.9), encoded by NZ_AP017367_1_753655_751985.
- H+ + 2 Pyruvate => CO2 + ALCTT in the cytosol. pyruvate:pyruvate acetaldehydetransferase (decarboxylating) (EC 2.2.1.6, 4.1.3.18), encoded by NZ_AP017367_1_1410328_1409810 and (NZ_AP017367_1_1608690_1607074 or NZ_AP017367_1_5029535_5028120). KEGG R00006; MetaNetX MNXR106335.
- ALCTT + TPP <=> Pyruvate + 2-Hydroxyethyl-ThPP in the cytosol. 2-Acetolactate pyruvate-lyase (carboxylating) (EC 2.2.1.6, 4.1.3.18), encoded by NZ_AP017367_1_1410328_1409810 and (NZ_AP017367_1_1608690_1607074 or NZ_AP017367_1_5029535_5028120). KEGG R03050; MetaNetX MNXR107912.
- H+ + Pyruvate + TPP => CO2 + 2-Hydroxyethyl-ThPP in the cytosol. pyruvate:thiamin diphosphate acetaldehydetransferase (decarboxylating) (EC 1.2.4.1), encoded by (NZ_AP017367_1_1410328_1409810 or NZ_AP017367_1_3816554_3815529) and (NZ_AP017367_1_1608690_1607074 or NZ_AP017367_1_5029535_5028120) and NZ_AP017367_1_29956_28976. KEGG R00014; MetaNetX MNXR102428.
- 2-Hydroxyethyl-ThPP + 2-Oxobutyrate <=> TPP + 2-Aceto-2-hydroxybutanoate in the cytosol. (S)-2-Aceto-2-hydroxybutanoate pyruvate-lyase (carboxylating) (EC 2.2.1.6, 4.1.3.18), encoded by NZ_AP017367_1_1410328_1409810 and (NZ_AP017367_1_1608690_1607074 or NZ_AP017367_1_5029535_5028120).
- TPP + (2S)-2-hydroxy-2-methyl-3-oxobutanoate <=> Pyruvate + 2-Hydroxyethyl-ThPP in the cytosol. (S)-2-Acetolactate pyruvate-lyase (carboxylating) (EC 2.2.1.6, 4.1.3.18), encoded by NZ_AP017367_1_1410328_1409810 and (NZ_AP017367_1_1608690_1607074 or NZ_AP017367_1_5029535_5028120).
- H+ + Pyruvate + 2-Oxobutyrate => CO2 + 2-Aceto-2-hydroxybutanoate in the cytosol. pyruvate:2-oxobutanoate acetaldehydetransferase (decarboxylating) (EC 2.2.1.6, 4.1.3.18), encoded by NZ_AP017367_1_1410328_1409810 and (NZ_AP017367_1_1608690_1607074 or NZ_AP017367_1_5029535_5028120).
- H+ + NADPH + 2-Aceto-2-hydroxybutanoate <=> NADP + 2,3-Dihydroxy-3-methylvalerate in the cytosol. ketol-acid reductoisomerase (2-Acetolactate) (EC 1.1.1.86, 1.1.1.89), encoded by NZ_AP017367_1_774918_773932.
- 2,3-Dihydroxy-3-methylvalerate => H2O + 3MOP in the cytosol. (R)-2,3-Dihydroxy-3-methylpentanoate hydro-lyase (EC 4.2.1.9), encoded by NZ_AP017367_1_753655_751985.
- 2,3-Dihydroxy-3-methylvalerate => H2O + (R)-2-Oxo-3-methylpentanoate in the cytosol. dihydroxy-acid dehydratase (2,3-dihydroxy-3-methylpentanoate) (EC 4.2.1.9), encoded by NZ_AP017367_1_753655_751985.
- H+ + 2 Pyruvate => CO2 + (2S)-2-hydroxy-2-methyl-3-oxobutanoate in the cytosol. pyruvate:pyruvate acetaldehydetransferase (decarboxylating) (EC 2.2.1.6, 4.1.3.18), encoded by NZ_AP017367_1_1410328_1409810 and (NZ_AP017367_1_1608690_1607074 or NZ_AP017367_1_5029535_5028120).

Genes: NZ_AP017367_1_1410328_1409810, NZ_AP017367_1_1608690_1607074, NZ_AP017367_1_5029535_5028120, NZ_AP017367_1_3816554_3815529, NZ_AP017367_1_29956_28976, NZ_AP017367_1_1129919_1129038, NZ_AP017367_1_753655_751985, NZ_AP017367_1_3627325_3625925, NZ_AP017367_1_4548253_4549998, NZ_AP017367_1_774918_773932

Subsystem: L-isoleucine biosynthesis II